A KEGG organism pathway
Organism: Streptococcus mutans GS-5 (serotype c) (Prokaryotes > Bacteria > Bacilli > Streptococcus)
The steps and any description are KEGG's general ones. This genome's genes are matched to them by orthology.

## Genes
* SMUGS5_t09772: tRNA-Met [K14230]
* SMUGS5_t09774: tRNA-Met [K14230]
* SMUGS5_t09778: tRNA-Met [K14230]
* SMUGS5_t09804: tRNA-Met [K14230]
* dnaK (SMUGS5_00350): molecular chaperone DnaK [K04043]
* groEL (SMUGS5_08785): chaperonin GroEL [K04077; EC 5.6.1.7]

This pathway is Integrated stress response (ISR) signaling pathway - Streptococcus mutans GS-5 (serotype c).
KEGG pathway smut04156
Class: Cellular Processes > Cell growth and death
